AGORA2 Salmonella enterica subsp enterica serovar Agona str 17 H 06: Folate metabolism
Organism: Salmonella enterica subsp enterica serovar Agona str 17 H 06
28 reactions and 29 genes.

1. 4-amino-4-deoxychorismate synthase, EC 2.6.1.85
   chorismate + L-glutamine → 4-amino-4-deoxychorismate + L-glutamate  (cytosol)
   Genes: 1265613.3.1302_21.peg or 1265613.3.1825_22.peg
   MetaNetX MNXR30623

2. 4-aminobenzoate synthase, EC 4.1.3.38
   4-amino-4-deoxychorismate → 4-Aminobenzoate + H+ + Pyruvate  (cytosol)
   Genes: 1265613.3.3047.peg
   MetaNetX MNXR467

3. dihydropteroate synthase, EC 2.5.1.15
   2-Amino-4-hydroxy-6-hydroxymethyl-7,8-dihydropteridine + 4-Aminobenzoate → Dihydropteroate + H2O  (cytosol)
   Genes: (SA17_RS12440 or WP_000764711.1) or WP_000445179.1
   MetaNetX MNXR1587

4. dihydrofolate synthase, EC 6.3.2.12
   ATP + Dihydropteroate + L-glutamate → ADP + 7,8-Dihydrofolate + H+ + phosphate  (cytosol)
   Genes: 1265613.3.1575_11_19.peg
   MetaNetX MNXR32670

5. dihydrofolate reductase, EC 1.5.1.3
   7,8-Dihydrofolate + NADP+ ⇌ Folate + NADPH  (cytosol)
   Genes: SA17_RS08935 or WP_000624379.1
   MetaNetX MNXR2269

6. Dihydrofolate Reductase, EC 1.5.1.3
   7,8-Dihydrofolate + H+ + NADPH ⇌ NADP+ + 5,6,7,8-Tetrahydrofolate  (cytosol)
   Genes: 1265613.3.431_12.peg
   Rhea 15012; KEGG R00939; MetaNetX MNXR97401

7. 5-Formyltetrahydrofolate:L-glutamate N-formiminotransferase
   5-formyltetrahydrofolate(2-) + L-glutamate ⇌ H+ + N-Formyl-L-glutamate + 5,6,7,8-Tetrahydrofolate  (cytosol)
   Genes: WP_001285165.1 or SA17_RS24780

8. TetrahydrofolateL-glutamate gamma-ligase (ADP-forming), EC 6.3.2.17
   ATP + L-glutamate + 5,6,7,8-Tetrahydrofolate → ADP + H+ + phosphate + Tetrahydrofolyl-[Glu](2)  (cytosol)
   Genes: 1265613.3.1575_11_19.peg
   MetaNetX MNXR82872

9. Glutamate formiminotransferase (EC 2.1.2.5) @ Glutamate formyltransferase
   5-Formiminotetrahydrofolate + L-glutamate ⇌ N-Formimidoyl-L-glutamate + H+ + 5,6,7,8-Tetrahydrofolate  (cytosol)
   Genes: SA17_RS24780 or WP_001285165.1
   MetaNetX MNXR32839

10. Glycine Cleavage System, EC 2.1.2.10
   Glycine + NAD+ + 5,6,7,8-Tetrahydrofolate → CO2 + 5,10-Methylenetetrahydrofolate + NADH + Ammonium  (cytosol)
   Genes: WP_000972961.1 or (SA17_RS12945 or WP_001028589.1)
   MetaNetX MNXR83036

11. methylenetetrahydrofolate reductase NADPH2, EC 1.5.1.20
   5-Methyltetrahydrofolate + NADP+ ⇌ 2 H+ + 5,10-Methylenetetrahydrofolate + NADPH  (cytosol)
   Genes: WP_000007508.1 or SA17_RS23305
   MetaNetX MNXR3645

12. Methylenetetrahydrofolate Dehydrogenase (NADP), EC 1.5.1.5
   5,10-Methylenetetrahydrofolate + NADP+ ⇌ 5,10-Methenyltetrahydrofolate + NADPH  (cytosol)
   Genes: SA17_RS17740 and SA17_RS17740
   Rhea 22815; KEGG R01220; MetaNetX MNXR101749

13. aminomethyltransferase
   5-formyltetrahydrofolate(2-) + H+ ⇌ H2O + 5,10-Methenyltetrahydrofolate  (cytosol)
   Genes: WP_001028589.1 or SA17_RS12945
   MetaNetX MNXR2272

14. Methenyltetrahydrofolate Cyclohydrolase, EC 3.5.4.9
   H2O + 5,10-Methenyltetrahydrofolate ⇌ 10-Formyltetrahydrofolate + H+  (cytosol)
   Genes: SA17_RS17740 and SA17_RS17740
   Rhea 23703; KEGG R01655; MetaNetX MNXR101748

15. Folylpolyglutamate Synthetase (10Fthf), EC 6.3.2.17
   10-Formyltetrahydrofolate + ATP + 4 L-glutamate → 10-formyltetrahydrofolate-[Glu](5) + ADP + 3 H2O + H+ + phosphate  (cytosol)
   Genes: SA17_RS14120 and SA17_RS14120
   MetaNetX MNXR81305

16. formyltetrahydrofolate deformylase, EC 3.5.1.10
   10-Formyltetrahydrofolate + H2O → Formate + H+ + 5,6,7,8-Tetrahydrofolate  (cytosol)
   Genes: WP_001191152.1 or SA17_RS18775
   MetaNetX MNXR2317

17. rxn03005
   N2-Formyl-N1-(5-phospho-D-ribosyl)glycinamide + 2 H+ + 5,6,7,8-Tetrahydrofolate ⇌ N1-(5-Phospho-D-ribosyl)glycinamide + H2O + 5,10-Methenyltetrahydrofolate  (cytosol)
   Genes: SA17_RS12945 or WP_001028589.1

18. dihydropteroate synthase, EC 2.5.1.15
   2-Amino-4-hydroxy-6-hydroxymethyl-7,8-dihydropteridine diphosphate + 4-Aminobenzoate → Dihydropteroate + Diphosphate  (cytosol)
   Genes: 1265613.3.1215.peg
   MetaNetX MNXR69004

19. Meso-diaminopimelate D-dehydrogenase, EC 1.4.1.16
   meso-2,6-Diaminoheptanedioate + H2O + NADP+ ⇌ H+ + L-2-Amino-6-oxopimelate + NADPH + Ammonium  (cytosol)
   Genes: 1265613.3.214.peg
   MetaNetX MNXR93769

20. Dihydroneopterin triphosphate pyrophosphatase, EC 3.6.1.-
   7,8-dihydroneopterin 3-triphosphate(4-) + H2O → Dihydroneopterin monophosphate + H+ + Diphosphate  (cytosol)
   MetaNetX MNXR1717

21. Dihydroneopterin monophosphate dephosphorylase, EC 3.6.1.-
   Dihydroneopterin monophosphate + H2O → Dihydroneopterin + phosphate  (cytosol)
   MetaNetX MNXR1716

22. dihydroneopterin aldolase, EC 4.1.2.25
   Dihydroneopterin → 2-Amino-4-hydroxy-6-hydroxymethyl-7,8-dihydropteridine + glycolaldehyde  (cytosol)
   Genes: 1265613.3.4350_7.peg
   MetaNetX MNXR1567

23. 2-amino-4-hydroxy-6-hydroxymethyldihydropteridine diphosphokinase, EC 2.7.6.3
   2-Amino-4-hydroxy-6-hydroxymethyl-7,8-dihydropteridine + ATP → 2-Amino-4-hydroxy-6-hydroxymethyl-7,8-dihydropteridine diphosphate + AMP + H+  (cytosol)
   Genes: 1265613.3.4298.peg
   MetaNetX MNXR55638

24. 5-Formethyltetrahydrofolate Cyclo-Ligase, EC 6.3.3.2
   5-formyltetrahydrofolate(2-) + ATP → ADP + 5,10-Methenyltetrahydrofolate + phosphate  (cytosol)
   Genes: (WP_006493293.1 or SA17_RS08235) or WP_001263741.1
   Rhea 10491; KEGG R02301; MetaNetX MNXR99668

25. GTP 7, 8-8, 9-Dihydrolase, EC 3.5.4.16
   GTP + H2O → Formamidopyrimidine nucleoside triphosphate  (cytosol)
   Genes: SA17_RS21715
   MetaNetX MNXR2834

26. Formamidopyrimidine Nucleoside Triphosphate 7, 8-8, 9-Dihydrolase, EC 3.5.4.16
   Formamidopyrimidine nucleoside triphosphate + H2O → 2,5-Diaminopyrimidine nucleoside triphosphate + Formate + H+  (cytosol)
   Genes: SA17_RS21715
   MetaNetX MNXR85297

27. GTP 7, 8-8, 9-Dihydrolase, EC 3.5.4.16
   2,5-Diaminopyrimidine nucleoside triphosphate → 2,5-Diamino-6-(5-triphosphoryl-3,4-trihydroxy-2-oxopentyl)- amino-4-oxopyrimidine  (cytosol)
   Genes: SA17_RS21715
   MetaNetX MNXR74388

28. 2-Amino-4-Hydroxy-6- (Erythro-1, 2, 3-Trihydroxypropyl) Dihydropteridine Triphosphate 7, 8-8, 9-Dihydrolase, EC 3.5.4.16
   7,8-dihydroneopterin 3-triphosphate(4-) + H2O → 2,5-Diamino-6-(5-triphosphoryl-3,4-trihydroxy-2-oxopentyl)- amino-4-oxopyrimidine  (cytosol)
   Genes: SA17_RS21715
   MetaNetX MNXR74304

Genes: WP_001285165.1, SA17_RS24780, 1265613.3.3047.peg, 1265613.3.1302_21.peg, 1265613.3.1825_22.peg, 1265613.3.214.peg, SA17_RS08935, WP_000624379.1, 1265613.3.431_12.peg, 1265613.3.1575_11_19.peg, 1265613.3.4350_7.peg, SA17_RS12440, WP_000764711.1, WP_000445179.1, 1265613.3.1215.peg, WP_001028589.1, SA17_RS12945, SA17_RS14120, WP_006493293.1, SA17_RS08235, WP_001263741.1, WP_001191152.1, SA17_RS18775, WP_000972961.1, 1265613.3.4298.peg, WP_000007508.1, SA17_RS23305, SA17_RS17740, SA17_RS21715